Folate metabolism in Streptococcus mitis SK1080
Subsystem of AGORA2 Streptococcus mitis SK1080, a genome-scale metabolic model of Streptococcus mitis SK1080, version 2.01. It holds 27 reactions and 29 genes.

1. 4-amino-4-deoxychorismate synthase, EC 2.6.1.85
   chorismate + L-glutamine -> 4-amino-4-deoxychorismate + L-glutamate  (cytosol)
   Genes: 1008453.3.1411_22.peg or 1008453.3.916_21.peg

2. 4-aminobenzoate synthase, EC 4.1.3.38
   4-amino-4-deoxychorismate -> 4-Aminobenzoate + H+ + Pyruvate  (cytosol)
   Genes: 1008453.3.1411_22.peg

3. dihydropteroate synthase, EC 2.5.1.15
   2-Amino-4-hydroxy-6-hydroxymethyl-7,8-dihydropteridine + 4-Aminobenzoate -> Dihydropteroate + H2O  (cytosol)
   Genes: (WP_000240969.1 or HMPREF9957_RS08625) or WP_004242447.1

4. dihydrofolate synthase, EC 6.3.2.12
   ATP + Dihydropteroate + L-glutamate -> ADP + 7,8-Dihydrofolate + H+ + phosphate  (cytosol)
   Genes: 1008453.3.1106_11_19.peg or 1008453.3.264_11_19.peg

5. dihydrofolate reductase, EC 1.5.1.3
   7,8-Dihydrofolate + NADP+ <-> Folate + NADPH  (cytosol)
   Genes: HMPREF9957_RS09740 or WP_000162445.1

6. Dihydrofolate Reductase, EC 1.5.1.3
   7,8-Dihydrofolate + H+ + NADPH <-> NADP+ + 5,6,7,8-Tetrahydrofolate  (cytosol)
   Genes: 1008453.3.1337_12.peg

7. 5-Formyltetrahydrofolate:L-glutamate N-formiminotransferase
   5-formyltetrahydrofolate(2-) + L-glutamate <-> H+ + N-Formyl-L-glutamate + 5,6,7,8-Tetrahydrofolate  (cytosol)
   Genes: HMPREF9957_RS09455 or WP_000163674.1

8. TetrahydrofolateL-glutamate gamma-ligase (ADP-forming), EC 6.3.2.17
   ATP + L-glutamate + 5,6,7,8-Tetrahydrofolate -> ADP + H+ + phosphate + Tetrahydrofolyl-[Glu](2)  (cytosol)
   Genes: 1008453.3.1106_11_19.peg or 1008453.3.264_11_19.peg

9. Formate-Tetrahydrofolate Ligase, EC 6.3.2.17
   ATP + Formate + 5,6,7,8-Tetrahydrofolate -> 10-Formyltetrahydrofolate + ADP + phosphate  (cytosol)
   Genes: HMPREF9957_RS06715 or WP_000845261.1

10. Folylpolyglutamate Synthetase (10Fthf), EC 6.3.2.17
   10-Formyltetrahydrofolate + ATP + 4 L-glutamate -> 10-formyltetrahydrofolate-[Glu](5) + ADP + 3 H2O + H+ + phosphate  (cytosol)
   Genes: (WP_000657462.1 or HMPREF9957_RS08630 or WP_000464330.1 or HMPREF9957_RS04100) and (HMPREF9957_RS08630 or HMPREF9957_RS04100)

11. Methenyltetrahydrofolate Cyclohydrolase, EC 3.5.4.9
   H2O + 5,10-Methenyltetrahydrofolate <-> 10-Formyltetrahydrofolate + H+  (cytosol)
   Genes: (HMPREF9957_RS06715 or WP_000845261.1) or (HMPREF9957_RS07605 and HMPREF9957_RS07605)

12. Glutamate formiminotransferase (EC 2.1.2.5) @ Glutamate formyltransferase
   5-Formiminotetrahydrofolate + L-glutamate <-> N-Formimidoyl-L-glutamate + H+ + 5,6,7,8-Tetrahydrofolate  (cytosol)
   Genes: HMPREF9957_RS09455 or WP_000163674.1

13. Glycine Cleavage System, EC 2.1.2.10
   Glycine + NAD+ + 5,6,7,8-Tetrahydrofolate -> CO2 + 5,10-Methylenetetrahydrofolate + NADH + Ammonium  (cytosol)
   Genes: HMPREF9957_RS03580 or WP_000717475.1

14. methylenetetrahydrofolate reductase NADPH2, EC 1.5.1.20
   5-Methyltetrahydrofolate + NADP+ <-> 2 H+ + 5,10-Methylenetetrahydrofolate + NADPH  (cytosol)
   Genes: HMPREF9957_RS09550

15. Methylenetetrahydrofolate Dehydrogenase (NADP), EC 1.5.1.5
   5,10-Methylenetetrahydrofolate + NADP+ <-> 5,10-Methenyltetrahydrofolate + NADPH  (cytosol)
   Genes: HMPREF9957_RS07605 and HMPREF9957_RS07605

16. aminomethyltransferase
   5-formyltetrahydrofolate(2-) + H+ <-> H2O + 5,10-Methenyltetrahydrofolate  (cytosol)
   Genes: WP_000717475.1 or HMPREF9957_RS03580

17. rxn03005
   N2-Formyl-N1-(5-phospho-D-ribosyl)glycinamide + 2 H+ + 5,6,7,8-Tetrahydrofolate <-> N1-(5-Phospho-D-ribosyl)glycinamide + H2O + 5,10-Methenyltetrahydrofolate  (cytosol)
   Genes: HMPREF9957_RS03580 or WP_000717475.1

18. dihydropteroate synthase, EC 2.5.1.15
   2-Amino-4-hydroxy-6-hydroxymethyl-7,8-dihydropteridine diphosphate + 4-Aminobenzoate -> Dihydropteroate + Diphosphate  (cytosol)
   Genes: 1008453.3.1105.peg

19. alkaline phosphatase (Dihydroneopterin), EC 3.1.3.1
   7,8-dihydroneopterin 3-triphosphate(4-) + 3 H2O -> Dihydroneopterin + 2 H+ + 3 phosphate  (cytosol)
   Genes: WP_029689918.1

20. dihydroneopterin aldolase, EC 4.1.2.25
   Dihydroneopterin -> 2-Amino-4-hydroxy-6-hydroxymethyl-7,8-dihydropteridine + glycolaldehyde  (cytosol)
   Genes: 1008453.3.1108_7.peg

21. 2-amino-4-hydroxy-6-hydroxymethyldihydropteridine diphosphokinase, EC 2.7.6.3
   2-Amino-4-hydroxy-6-hydroxymethyl-7,8-dihydropteridine + ATP -> 2-Amino-4-hydroxy-6-hydroxymethyl-7,8-dihydropteridine diphosphate + AMP + H+  (cytosol)
   Genes: 1008453.3.1108_7.peg

22. Meso-diaminopimelate D-dehydrogenase, EC 1.4.1.16
   meso-2,6-Diaminoheptanedioate + H2O + NADP+ <-> H+ + L-2-Amino-6-oxopimelate + NADPH + Ammonium  (cytosol)
   Genes: 1008453.3.429.peg

23. 5-Formethyltetrahydrofolate Cyclo-Ligase, EC 6.3.3.2
   5-formyltetrahydrofolate(2-) + ATP -> ADP + 5,10-Methenyltetrahydrofolate + phosphate  (cytosol)
   Genes: HMPREF9957_RS11425 or WP_000642756.1

24. GTP 7, 8-8, 9-Dihydrolase, EC 3.5.4.16
   GTP + H2O -> Formamidopyrimidine nucleoside triphosphate  (cytosol)
   Genes: HMPREF9957_RS08635

25. Formamidopyrimidine Nucleoside Triphosphate 7, 8-8, 9-Dihydrolase, EC 3.5.4.16
   Formamidopyrimidine nucleoside triphosphate + H2O -> 2,5-Diaminopyrimidine nucleoside triphosphate + Formate + H+  (cytosol)
   Genes: HMPREF9957_RS08635

26. GTP 7, 8-8, 9-Dihydrolase, EC 3.5.4.16
   2,5-Diaminopyrimidine nucleoside triphosphate -> 2,5-Diamino-6-(5-triphosphoryl-3,4-trihydroxy-2-oxopentyl)- amino-4-oxopyrimidine  (cytosol)
   Genes: HMPREF9957_RS08635

27. 2-Amino-4-Hydroxy-6- (Erythro-1, 2, 3-Trihydroxypropyl) Dihydropteridine Triphosphate 7, 8-8, 9-Dihydrolase, EC 3.5.4.16
   7,8-dihydroneopterin 3-triphosphate(4-) + H2O -> 2,5-Diamino-6-(5-triphosphoryl-3,4-trihydroxy-2-oxopentyl)- amino-4-oxopyrimidine  (cytosol)
   Genes: HMPREF9957_RS08635

Genes: HMPREF9957_RS09455, WP_000163674.1, 1008453.3.1411_22.peg, 1008453.3.916_21.peg, WP_029689918.1, 1008453.3.429.peg, HMPREF9957_RS09740, WP_000162445.1, 1008453.3.1337_12.peg, 1008453.3.1106_11_19.peg, 1008453.3.264_11_19.peg, 1008453.3.1108_7.peg, WP_000240969.1, HMPREF9957_RS08625, WP_004242447.1, 1008453.3.1105.peg, WP_000717475.1, HMPREF9957_RS03580, WP_000657462.1, HMPREF9957_RS08630, WP_000464330.1, HMPREF9957_RS04100, HMPREF9957_RS11425, WP_000642756.1, HMPREF9957_RS06715, WP_000845261.1, HMPREF9957_RS09550, HMPREF9957_RS07605, HMPREF9957_RS08635